2702.191 (emmamglass/PATHGENN): Purine metabolism
Organism: Gardnerella vaginalis
62 reactions and 57 genes.
The model file names no subsystems; reactions are grouped by the subsystem or pathway that their identifiers have in BiGG, VMH, KEGG or MetaCyc, so a group may be only a fragment of its pathway.
Gene identifiers with a prefix, such as hadh:FRZ61_49710, appear to be sequence matches in KEGG and can belong to other species.

- dITP + H2O → dIMP + PPi + 2 H+ in the cytosol. 2'-Deoxyinosine-5'-triphosphate pyrophosphohydrolase (EC 3.6.1.-, 3.6.1.19), encoded by hadh:FRZ61_49710 or cst:CLOST_0588 or gvh:HMPREF9231_1158.
- H2O + GTP → PPi + 2 H+ + GMP in the cytosol. GTP diphosphohydrolase (diphosphate-forming) (EC 3.6.1.19, 3.6.1.8), encoded by hadh:FRZ61_49710 or cst:CLOST_0588 or gvh:HMPREF9231_1158.
- H2O + GMP ⇌ Phosphate + Guanosine in the cytosol. 5'-AMP nucleotidase (EC 3.1.3.5), encoded by bih:BIP78_1623.
- Guanosine + H2O ⇌ Guanine + beta-D-Ribofuranose in the cytosol. Guanosine ribohydrolase (EC 3.2.2.1), encoded by tta:Theth_1215 or gvg:HMPREF0421_20900 or gvh:HMPREF9231_1032 or gvg:HMPREF0421_21146.
- PRPP + Guanine → PPi + H+ + GMP in the cytosol. Diphosphate 5-Phospho-Alpha-D-Ribosyltransferase (EC 2.4.2.22, 2.4.2.7, 2.4.2.8), encoded by gvg:HMPREF0421_20441 or gvh:HMPREF9231_0433 or gvg:HMPREF0421_20854 or syf:Synpcc7942_2454.
- ATP + H+ + GMP ⇌ ADP + GDP in the cytosol. Guanylate Kinase (EC 2.7.4.8), encoded by gvg:HMPREF0421_20760.
- Inosine + H2O ⇌ HYXN + beta-D-Ribofuranose in the cytosol. Inosinase (EC 3.2.2.1, 3.2.2.2), encoded by tta:Theth_1215 or gvg:HMPREF0421_20900 or gvh:HMPREF9231_1032 or gvg:HMPREF0421_21146.
- PRPP + HYXN → PPi + H+ + IMP in the cytosol. Hypoxanthine Phosphoribosyltransferase (EC 2.4.2.8), encoded by gvg:HMPREF0421_20441.
- IMP + H2O + NAD ⇌ XMP + NADH + H+ in the cytosol. IMP dehydrogenase (EC 1.1.1.205), encoded by gvg:HMPREF0421_20803 or gvg:HMPREF0421_20943.
- ATP + NH3 + XMP → GMP + PPi + AMP + 3 H+ in the cytosol. Gmp Synthetase (EC 6.3.4.1, 6.3.5.2), encoded by gvh:HMPREF9231_0973.
- H2O + ATP + L-Glutamine + XMP → PPi + AMP + L-Glutamate + 3 H+ + GMP in the cytosol. GMP synthase (EC 6.3.5.2), encoded by gvh:HMPREF9231_0973.
- H2O + XMP → Phosphate + Xanthosine in the cytosol. Xanthosine 5'-Phosphate Phosphohydrolase (EC 3.1.3.5), encoded by bih:BIP78_1623.
- Xanthosine + H2O ⇌ XAN + D-Ribose in the cytosol. RXN0-363 (EC 3.2.2.1, 3.2.2.8), encoded by tta:Theth_1215 or gvg:HMPREF0421_20900 or gvh:HMPREF9231_1032 or gvg:HMPREF0421_21146.
- PRPP + XAN → PPi + H+ + XMP in the cytosol. Xmp:Pyrophosphate Phosphoribosyltransferase (EC 2.4.2.22, 2.4.2.8), encoded by gvg:HMPREF0421_20441 or gvh:HMPREF9231_0433.
- H2O + IMP ⇌ Phosphate + Inosine in the cytosol. 5'-AMP nucleotidase (EC 3.1.3.5, 3.1.3.99), encoded by bih:BIP78_1623.
- GTP + L-Aspartate + IMP → Phosphate + GDP + 2 H+ + Adenylosuccinate in the cytosol. ADENYLOSUCCINATE-SYNTHASE-RXN (EC 6.3.4.4), encoded by gvg:HMPREF0421_20055.
- Adenylosuccinate ⇌ AMP + Fumarate in the cytosol. 6-N-(1,2-dicarboxyethyl)AMP AMP-lyase (EC 4.3.2.2), encoded by gvh:HMPREF9231_0908.
- SAICAR ⇌ Fumarate + AICAR in the cytosol. 6-N-(1,2-Dicarboxyethyl)Amp Amp-Lyase (EC 4.3.2.2), encoded by gvh:HMPREF9231_0908.
- AICAR + 10-Formyltetrahydrofolate ⇌ FAICAR + Tetrahydrofolate in the cytosol. 10-Formyltetrahydrofolate:5'-phosphoribosyl-5-amino-4- (EC 2.1.2.3), encoded by gvh:HMPREF9231_0718.
- 10-Formyltetrahydrofolate + GAR ⇌ H+ + Tetrahydrofolate + N-Formyl-GAR in the cytosol. Phosphoribosylglycinamide Formyltransferase (EC 2.1.2.2), encoded by gvh:HMPREF9231_0696.
- N-Formyl-GAR + H2O + ATP + L-Glutamine → ADP + Phosphate + L-Glutamate + H+ + 5'-Phosphoribosylformylglycinamidine in the cytosol. Phosphoribosylformylglycinamidine Synthase (EC 6.3.5.3), encoded by gvh:HMPREF9231_0694.
- 5'-Phosphoribosylformylglycinamidine + ATP ⇌ AIR + ADP + Phosphate + H+ in the cytosol. Phosphoribosylformylglycinamidine Cyclo-Ligase (EC 6.3.3.1), encoded by ruk:A4V00_16220 or gvh:HMPREF9231_0692 or clt:CM240_2724 or erm:EYR00_11420.
- ATP + H2CO3 + AIR → 5-phosphoribosyl-5-carboxyaminoimidazole + ADP + Phosphate + 2 H+ in the cytosol. 5-Amino-1-(5-Phospho-D-Ribosyl)Imidazole:Carbon-Dioxide Ligase (Adp-Forming) (EC 6.3.4.18), encoded by gvg:HMPREF0421_20882.
- FAICAR → H2O + IMP in the cytosol. IMP 1,2-hydrolase (decyclizing) (EC 2.1.2.3, 3.5.4.10), encoded by gvh:HMPREF9231_0718.
- Adenosine + H2O ⇌ Adenine + beta-D-Ribofuranose in the cytosol. N-Ribosyladenine Ribohydrolase (EC 3.2.2.1, 3.2.2.7), encoded by tta:Theth_1215 or gvg:HMPREF0421_20900 or gvh:HMPREF9231_1032 or gvg:HMPREF0421_21146.
- PRPP + Adenine → PPi + AMP + H+ in the cytosol. ADENPRIBOSYLTRAN-RXN (EC 2.4.2.7, 2.4.2.8), encoded by gvg:HMPREF0421_20441 or gvg:HMPREF0421_20854 or syf:Synpcc7942_2454.
- H2O + AMP ⇌ alpha-D-Ribose 5-phosphate + Adenine in the cytosol. Amp Phosphoribohydrolase (EC 3.2.2.4), encoded by prag:EKN56_03970.
- ITP + H2O → PPi + 2 H+ + IMP in the cytosol. Inosine 5'-triphosphate pyrophosphohydrolase (EC 3.6.1.-, 3.6.1.19, 3.6.1.8), encoded by hadh:FRZ61_49710 or cst:CLOST_0588 or gvh:HMPREF9231_1158.
- XppppX + H2O → H+ + XMP + XTP in the cytosol. P1,P4-Bis(5'-nucleosyl)-tetraphosphate nucleotidohydrolase (EC 3.6.1.17), encoded by pas:Pars_2202.
- XTP + H2O → PPi + 2 H+ + XMP in the cytosol. XTP pyrophosphohydrolase (EC 3.6.1.-, 3.6.1.19, 3.6.1.66), encoded by hadh:FRZ61_49710 or cst:CLOST_0588 or gvh:HMPREF9231_1158.
- GppppG + H2O → GTP + H+ + GMP in the cytosol. Bis(5'-Nucleosyl)-Tetraphosphatase (Asymmetrical) (EC 3.6.1.17), encoded by pas:Pars_2202.
- APS + PPi → Sulfate + ATP in the cytosol. Sulfate Adenylyltransferase (EC 2.7.7.4), encoded by azt:TSH58p_03810 or pmob:HG718_01310 or abq:ABAZ39_06030 or rpd:RPD_1153 or rpe:RPE_1761 or gak:X907_0578.
- ATP + APS ⇌ 3-phosphoadenylylsulfate + ADP + H+ in the cytosol. Adenylylsulfate Kinase (EC 2.7.1.25), encoded by azt:TSH58p_03810 or pmob:HG718_01310 or abq:ABAZ39_06030 or rpd:RPD_1153 or rpe:RPE_1761 or gak:X907_0578.
- GDP + trdrd ⇌ dGDP + H2O + trdox in the cytosol. 2'-Deoxyguanosine 5'-diphosphate:oxidized-thioredoxin (EC 1.17.4.1), encoded by mev:Metev_0772 or jpo:G7058_09485 or gvh:HMPREF9231_0189 or gvg:HMPREF0421_21333.
- ATP + H+ + dGMP ⇌ ADP + dGDP in the cytosol. Dgmp Phosphotransferase (EC 2.7.4.12, 2.7.4.8), encoded by gvg:HMPREF0421_20760.
- Phosphoenolpyruvate + H+ + dGDP ⇌ Pyruvate + dGTP in the cytosol. dATP:pyruvate O2-phosphotransferase (EC 2.7.1.40), encoded by gvg:HMPREF0421_20976.
- GDP + Phosphoenolpyruvate + H+ ⇌ Pyruvate + GTP in the cytosol. GTP:pyruvate 2-O-phosphotransferase (EC 2.7.1.40), encoded by gvg:HMPREF0421_20976.
- Phosphoenolpyruvate + H+ + dADP ⇌ dATP + Pyruvate in the cytosol. dATP:pyruvate 2-O-phosphotransferase (EC 2.7.1.40), encoded by gvg:HMPREF0421_20976.
- dGTP + H2O ⇌ Deoxyguanosine + Triphosphate + H+ in the cytosol. dGTP triphosphohydrolase (EC 3.1.5.1), encoded by gvg:HMPREF0421_20910.
- H2O + dGTP → dGMP + PPi + 2 H+ in the cytosol. 2'-Deoxyguanosine 5'-triphosphate diphosphohydrolase (EC 3.6.1.-, 3.6.1.19), encoded by hadh:FRZ61_49710 or cst:CLOST_0588 or gvh:HMPREF9231_1158.
- H2O + dGMP → Phosphate + Deoxyguanosine in the cytosol. 2'-Deoxyguanosine 5'-monophosphate phosphohydrolase (EC 3.1.3.5), encoded by bih:BIP78_1623.
- ADP + trdrd ⇌ dADP + H2O + trdox in the cytosol. 2'-Deoxyadenosine 5'-diphosphate:oxidized-thioredoxin (EC 1.17.4.1), encoded by mev:Metev_0772 or jpo:G7058_09485 or gvh:HMPREF9231_0189 or gvg:HMPREF0421_21333.
- ATP + H+ + dAMP ⇌ ADP + dADP in the cytosol. Atp:Damp Phosphotransferase (EC 2.7.4.11, 2.7.4.3), encoded by gvg:HMPREF0421_21262.
- ATP → cAMP + PPi + H+ in the cytosol. Adenylate Cyclase, Nucleus (EC 4.6.1.1), encoded by aba:Acid345_2395 or ter:Tery_3412 or arp:NIES39_A07050 or teh:GKE56_07695.
- GTP → cGMP + PPi + H+ in the cytosol. Guanylate Cyclase, Nucleus (EC 4.6.1.1, 4.6.1.2), encoded by aba:Acid345_2395 or ter:Tery_3412 or arp:NIES39_A07050 or teh:GKE56_07695.
- 5'-Phosphoribosyl-4-carboxy-5-aminoimidazole → 5-phosphoribosyl-5-carboxyaminoimidazole + H+ in the cytosol. 5-carboxyamino-1-(5-phospho-D-ribosyl)imidazole carboxymutase (EC 5.4.99.18), encoded by gvg:HMPREF0421_20883.
- H2O + ATP → ADP + Phosphate + H+ in the cytosol. 3.6.4.9-RXN (EC 3.6.1.15, 3.6.1.3, 3.6.1.5), encoded by cmq:B840_02390 or cben:EG339_12470 or cki:Calkr_2296.
- ADPribose + H2O → AMP + 2 H+ + ribose-5-phosphate in the cytosol. Adp-Ribose Pyrophosphatase (EC 3.6.1.-, 3.6.1.13, 3.6.1.21), encoded by abf:AMK58_07700.
- ATP + L-Aspartate + 5'-Phosphoribosyl-4-carboxy-5-aminoimidazole → ADP + Phosphate + 2 H+ + SAICAR in the cytosol. Phosphoribosylaminoimidazole-Succinocarboxamide Synthetase (EC 6.3.2.6), encoded by gvh:HMPREF9231_0695.
- H2O + AMP → Phosphate + Adenosine in the cytosol. 5'-Nucleotidase (EC 3.1.3.5), encoded by bih:BIP78_1623.
- ATP + APS → Sulfate + H+ + AppppA in the cytosol. APS:ATP adenylyltransferase (EC 2.7.7.53), encoded by cef:CE0265.
- AppppA + H2O ⇌ ATP + AMP + H+ in the cytosol. P1,P4-Bis(5'-Adenosyl)-Tetraphosphate Adenylohydrolase (EC 3.6.1.17, 3.6.1.61), encoded by pas:Pars_2202.
- ATP + ADP → Phosphate + H+ + AppppA in the cytosol. ADP:ATP adenylyltransferase (EC 2.7.7.53), encoded by cef:CE0265.
- 5-Amino-4-imidazolecarboxyamide + PRPP → AICAR + PPi + H+ in the cytosol. 1-(5'-Phosphoribosyl)-5-Amino-4-Imidazolecarboxamide:Pyrophosphate Phosphoribosyltransferase (EC 2.4.2.7), encoded by gvg:HMPREF0421_20854 or syf:Synpcc7942_2454.
- ATP + AMP + H+ ⇌ 2 ADP in the cytosol. Adenylokinase (EC 2.7.4.3), encoded by gvg:HMPREF0421_21262.
- ATP + GTP ⇌ AMP + 2 H+ + Guanosine 5'-triphosphate,3'-diphosphate in the cytosol. Gtp Diphosphokinase (EC 2.7.6.5), encoded by gvg:HMPREF0421_21112 or gvh:HMPREF9231_0928.
- Guanosine 5'-triphosphate,3'-diphosphate + H2O → Guanosine 3',5'-bis(diphosphate) + Phosphate + H+ in the cytosol. Guanosine-5'-Triphosphate,3'-Diphosphate Pyrophosphatase (EC 3.6.1.11, 3.6.1.40), encoded by gvg:HMPREF0421_20721.
- H2O + Guanosine 3',5'-bis(diphosphate) → PPi + GDP in the cytosol. Guanosine-3',5'-bis(diphosphate) 3'-pyrophosphohydrolase (EC 3.1.7.2), encoded by gvh:HMPREF9231_0928.
- H2O + L-Glutamine + PRPP → 5-Phosphoribosylamine + PPi + L-Glutamate + H+ in the cytosol. Glutamine Ribosylpyrophosphate 5-Phosphate Amidotransferase (EC 2.4.2.14), encoded by gvg:HMPREF0421_20875.
- ATP + Glycine + 5-Phosphoribosylamine → ADP + Phosphate + H+ + GAR in the cytosol. Phosphoribosylglycinamide Synthetase (EC 6.3.4.13), encoded by gvg:HMPREF0421_20877.
- dAMP + H2O → Deoxyadenosine + Phosphate in the cytosol. 2'-Deoxyadenosine 5'-monophosphate phosphohydrolase (EC 3.1.3.5), encoded by bih:BIP78_1623.
- ATP + Deoxyadenosine ⇌ ADP + H+ + dAMP in the cytosol. ATP:deoxyadenosine 5'-phosphotransferase (EC 2.7.1.76), no gene assigned.